Organism: Pseudomonas aeruginosa
Category: Metabolite Pathway / Metabolic
Propagated by homology from SMP0001714

## Steps
1. Dihydroxyacetone phosphate + Hydrogen Ion + NADPH => NADP + Glycerol 3-phosphate; catalysed by glycerol-3-phosphate dehydrogenase (aerobic); EC 1.1.1.94
2. CDP-DG(17:0cycw7/19:0cycw7) + Glycerol 3-phosphate => Cytidine monophosphate + PGP(17:0cycw7/19:0cycw7) + Hydrogen Ion; EC 2.7.8.5
3. Water + PGP(17:0cycw7/19:0cycw7) => PG(17:0cycw7/19:0cycw7) + Phosphate; catalysed by phosphatidylglycerophosphatase
4. PG(17:0cycw7/19:0cycw7) + PG(17:0cycw7/16:1(9Z)) => Glycerol + CL(17:0cycw7/16:1(9Z)/17:0cycw7/19:0cycw7); catalysed by cardiolipin synthase (clsA); EC 2.7.8.-
5. 9,10-Methylenehexadecanoyl-CoA + Glycerol 3-phosphate => Coenzyme A + LPA(17:0cycw7/0:0); catalysed by Glycerol-3-phosphate acyltransferase (plsB)
6. LPA(17:0cycw7/0:0) + Palmitoleyl-CoA => Coenzyme A + PA(17:0cycw7/16:1(9Z))
7. Cytidine triphosphate + Hydrogen Ion + PA(17:0cycw7/16:1(9Z)) => CDP-DG(17:0cycw7/16:1(9Z)) + Pyrophosphate
8. CDP-DG(17:0cycw7/16:1(9Z)) + L-Serine => PS(17:0cycw7/16:1(9Z)) + Cytidine monophosphate + Hydrogen Ion
9. PS(17:0cycw7/16:1(9Z)) + Hydrogen Ion => PE(17:0cycw7/16:1(9Z)) + Carbon dioxide; catalysed by Phosphatidylserine decarboxylase proenzyme (psd)
10. PG(17:0cycw7/19:0cycw7) + PE(17:0cycw7/16:1(9Z)) => Ethanolamine + CL(17:0cycw7/16:1(9Z)/17:0cycw7/19:0cycw7)
11. LPA(17:0cycw7/0:0) + acyl-[acp] => a holo-[acyl-carrier protein] + PA(17:0cycw7/16:1(9Z)); EC 2.3.1.51
12. acyl-[acp] + Glycerol 3-phosphate => LPA(17:0cycw7/0:0) + a holo-[acyl-carrier protein]; catalysed by Glycerol-3-phosphate acyltransferase (plsB); EC 2.3.1.15

## Linked pathways
Glycolysis and Pyruvate Dehydrogenase (SMP0000807) via Dihydroxyacetone phosphate

## Proteins
Cardiolipin synthase A (clsA, B7V5T6); acyl-[acp]; Phosphatidylserine decarboxylase proenzyme (psd, A6VD70); Glycerol-3-phosphate acyltransferase (plsB, B7V2U0)

## Metabolites
9,10-Methylenehexadecanoyl-CoA; CDP-DG(17:0cycw7/16:1(9Z)); CDP-DG(17:0cycw7/19:0cycw7); CL(17:0cycw7/16:1(9Z)/17:0cycw7/19:0cycw7); Carbon dioxide; Coenzyme A; Cytidine monophosphate; Cytidine triphosphate; Dihydroxyacetone phosphate; Ethanolamine; Glycerol; Glycerol 3-phosphate; Hydrogen Ion; L-Serine; LPA(17:0cycw7/0:0); NADP; NADPH; PA(17:0cycw7/16:1(9Z)); PE(17:0cycw7/16:1(9Z)); PG(17:0cycw7/16:1(9Z)); PG(17:0cycw7/19:0cycw7); PGP(17:0cycw7/19:0cycw7); PS(17:0cycw7/16:1(9Z)); Palmitoleyl-CoA; Phosphate; Pyrophosphate; Water; a holo-[acyl-carrier protein]

## Description
Phospholipids are membrane components in P. aeruginosa. All phospholipids contain sn-glycerol-3-phosphate esterified with fatty acids at the sn-1 and sn-2 positions. The reaction starts from a glycerone phosphate (dihydroxyacetone phosphate) produced in glycolysis. The glycerone phosphate is transformed into an sn-glycerol 3-phosphate (glycerol 3 phosphate) by NADPH-driven glycerol-3-phosphate dehydrogenase. sn-Glycerol 3-phosphate is transformed to a 1-acyl-sn-glycerol 3-phosphate (lysophosphatidic acid). This can be achieved by an sn-glycerol-3-phosphate acyltransferase that interacts either with a long-chain acyl-CoA or with an acyl-[acp]. The 1-acyl-sn-glycerol 3-phosphate is transformed into a 1,2-diacyl-sn-glycerol 3-phosphate (phosphatidic acid) through a 1-acylglycerol-3-phosphate O-acyltransferase. This compound is then converted into a CPD-diacylglycerol through a CTP phosphatidate cytididyltransferase. CPD-diacylglycerol can be transformed either into an L-1-phosphatidylserine or an L-1-phosphatidylglycerol-phosphate through a phosphatidylserine synthase or a phosphatidylglycerophosphate synthase, respectively. The L-1-phosphatidylserine transforms into L-1-phosphatidylethanolamine through a phosphatidylserine decarboxylase. On the other hand, L-1-phosphatidylglycerol-phosphate gets transformed into an L-1-phosphatidyl-glycerol through a phosphatidylglycerophosphatase. These 2 products combine to produce a cardiolipin and an ethanolamine. The L-1 phosphatidyl-glycerol can also interact with cardiolipin synthase resulting in a glycerol and a cardiolipin.

## References
PMID 17038190, PMID 28767643, PMID 8654980, PMID 10984043, PMID 19047519

Pathway: Phospholipid Biosynthesis CL(17:0cycw7/16:1(9Z)/17:0cycw7/19:0cycw7) (SMP0122024, PW123332)